Path2Models BMID000000140288: Zeatin biosynthesis
Organism: Mesorhizobium sp. (strain BNC1)
1 reaction and 1 gene.
The model assigns no subsystems; reactions are grouped by the KEGG pathway of their KEGG reaction, so a group may be only a fragment of its pathway. Arrows are two-way because the pipeline did not curate directions.

reaction | equation | compartment | EC | gene rule | PMID
delta2-isopentenyl-diphosphate:tRNA isopentenyltransferase | Dimethylallyl diphosphate + polynucleotide <-> diphosphate(3-) + tRNA containing 6-isopentenyladenosine | intracellular | 2.5.1.75, 2.5.1.8 | Meso_1743 | -